Cardiolipin Biosynthesis CL(i-12:0/i-18:0/20:0/25:0) (SMP0461629, PW480360)

Organism: Homo sapiens
Category: Metabolite Pathway / Metabolic

Reactions among these elements:
1. Dihydroxyacetone phosphate + NADH => Glycerol 3-phosphate + NAD; catalyst: Glycerol-3-phosphate dehydrogenase [NAD(+)], cytoplasmic (GPD1)
2. Isododecanoyl-CoA + Glycerol 3-phosphate => Coenzyme A + LysoPA(i-12:0/0:0); catalyst: Glycerol-3-phosphate acyltransferase (GPAM)
3. LysoPA(i-12:0/0:0) + Isooctadecanoyl-CoA => PA(i-12:0/i-18:0) + Coenzyme A; catalyst: 1-Acyl-sn-glycerol-3-phosphate acyltransferase epsilon (AGPAT5)
4. Cytidine triphosphate + PA(i-12:0/i-18:0) => Pyrophosphate + CDP-DG(i-12:0/i-18:0); catalyst: Phosphatidate cytidylyltransferase 2 (CDS2)
5. CDP-DG(i-12:0/i-18:0) + Glycerol 3-phosphate => PGP(i-12:0/i-18:0) + Cytidine monophosphate; catalyst: CDP-diacylglycerol--glycerol-3-phosphate 3-phosphatidyltransferase, mitochondrial (PGS1)

Proteins:
Glycerol-3-phosphate dehydrogenase [NAD(+)], cytoplasmic (GPD1, P21695); 1-Acyl-sn-glycerol-3-phosphate acyltransferase epsilon (AGPAT5, Q9NUQ2); Phosphatidate cytidylyltransferase 2 (CDS2, O95674); CDP-diacylglycerol--glycerol-3-phosphate 3-phosphatidyltransferase, mitochondrial (PGS1, Q32NB8); Phosphatidylglycerophosphatase and protein-tyrosine phosphatase 1 (PTPMT1, Q8WUK0); Cardiolipin synthase (CRLS1, Q9UJA2); Glycerol-3-phosphate acyltransferase

Genes in the diagram:
GPAM

Metabolites:
CDP-DG(20:0/25:0); CDP-DG(i-12:0/i-18:0); Coenzyme A; Cytidine monophosphate; Cytidine triphosphate; Dihydroxyacetone phosphate; Glycerol 3-phosphate; Hydrogen Ion; Isododecanoyl-CoA; Isooctadecanoyl-CoA; LysoPA(i-12:0/0:0); NAD; NADH; PA(i-12:0/i-18:0); PG(16:0/16:0); PGP(i-12:0/i-18:0); Phosphate; Pyrophosphate; Water

Summary:
Cardiolipin (CL) is an important component of the inner mitochondrial membrane where it constitutes about 20% of the total lipid composition. It is essential for the optimal function of numerous enzymes that are involved in mitochondrial energy metabolism (Wikipedia). Cardiolipin biosynthesis occurs mainly in the mitochondria, but there also exists an alternative synthesis route for CDP-diacylglycerol that takes place in the endoplasmic reticulum. This second route may supplement this pathway. All membrane-localized enzymes are coloured dark green in the image. First, dihydroxyacetone phosphate (or glycerone phosphate) from glycolysis is used by the cytosolic enzyme glycerol-3-phosphate dehydrogenase [NAD(+)] to synthesize sn-glycerol 3-phosphate. Second, the mitochondrial outer membrane enzyme glycerol-3-phosphate acyltransferase esterifies an acyl-group to the sn-1 position of sn-glycerol 3-phosphate to form 1-acyl-sn-glycerol 3-phosphate (lysophosphatidic acid or LPA). Third, the enzyme 1-acyl-sn-glycerol-3-phosphate acyltransferase converts LPA into phosphatidic acid (PA or 1,2-diacyl-sn-glycerol 3-phosphate) by esterifying an acyl-group to the sn-2 position of the glycerol backbone. PA is then transferred to the inner mitochondrial membrane to continue cardiolipin synthesis. Fourth, magnesium-dependent phosphatidate cytidylyltransferase catalyzes the conversion of PA into CDP-diacylglycerol. Fifth, CDP-diacylglycerol--glycerol-3-phosphate 3-phosphatidyltransferase synthesizes phosphatidylglycerophosphate (PGP). Sixth, phosphatidylglycerophosphatase and protein-tyrosine phosphatase dephosphorylates PGP to form phosphatidylglycerol (PG). Last, cardiolipin synthase catalyzes the synthesis of cardiolipin by transferring a phosphatidyl group from a second CDP-diacylglycerol to PG. It requires a divalent metal cation cofactor.

References:
PMID 16678169, PMID 21173190, PMID 22409430, PMID 18238778, PMID 16460752, PMID 24549054, PMID 7772607, PMID 14702039, PMID 17974005